Amino sugar and nucleotide sugar metabolism in Cylindrospermopsis raciborskii
Subsystem of Cylindrospermopsis_raciborskii_CS-505_net_KBase_model (jackmeersman/ComputationalBiologyResearch), a genome-scale metabolic model of Cylindrospermopsis raciborskii. It holds 18 reactions and 24 genes.
The model file names no subsystems; reactions are grouped by the subsystem or pathway that their identifiers have in BiGG, VMH, KEGG or MetaCyc, so a group may be only a fragment of its pathway.

reaction | equation | compartment | EC | gene rule | PMID
rxn02975_c0: CDP-3,6-dideoxy-D-glucose 2-epimerase | CDPparatose <=> CDPtyvelose | cytosol_0 | 5.1.3.10 | kb|g.2127.peg.1930 or kb|g.2127.peg.2153 | -
rxn01484_c0: N-Acetyl-D-glucosamine-6-phosphate amidohydrolase | H2O + N-Acetyl-D-glucosamine 6-phosphate <=> Acetate + D-Glucosamine phosphate | cytosol_0 | 3.5.1.25 | kb|g.2127.peg.2407 | -
rxn00552_c0: D glucosamine 6 phosphate aminohydrolase ketol isomerizing | H2O + D-Glucosamine phosphate => NH3 + D-fructose-6-phosphate | cytosol_0 | 3.5.99.6 | kb|g.2127.peg.2426 | -
rxn01485_c0: D-Glucosamine 1-phosphate 1,6-phosphomutase | D-Glucosamine1-phosphate <=> D-Glucosamine phosphate | cytosol_0 | 5.4.2.10 | kb|g.2127.peg.2035 or kb|g.2127.peg.817 or kb|g.2127.peg.3678 | -
rxn01506_c0: N-Acetyl-D-glucosamine 6-phosphate 2-epimerase | N-Acetyl-D-glucosamine 6-phosphate <=> N-Acetylmannosamine 6-phosphate | cytosol_0 | 5.1.3.9 | kb|g.2127.peg.311 | -
rxn04027_c0: UDP-6-sulfo-6-deoxyglucose sulfohydrolase | UDP-glucose + Sulfite <=> H2O + UDP-6-sulfoquinovose | cytosol_0 | 3.13.1.1 | kb|g.2127.peg.1587 | -
rxn02285_c0: UDP-N-acetylmuramate:NADP+ oxidoreductase | NADP + UDP-MurNAc <=> NADPH + H+ + UDP-N-acetylglucosamine enolpyruvate | cytosol_0 | 1.1.1.158, 1.3.1.98 | kb|g.2127.peg.3425 | -
rxn00461_c0: Phosphoenolpyruvate UDP N acetyl D glucosamine 1 carboxyvinyl transferase | UDP-N-acetylglucosamine + Phosphoenolpyruvate <=> Phosphate + UDP-N-acetylglucosamine enolpyruvate | cytosol_0 | 2.5.1.7 | kb|g.2127.peg.1810 | -
rxn00016_c0: chitobiose N acetylglucosaminohydrolase | H2O + Chitobiose => 2 N-Acetyl-D-glucosamine | cytosol_0 | 3.2.1.52 | kb|g.2127.peg.3119 | -
rxn03638_c0: Acetyl-CoA:D-glucosamine-1-phosphate N-acetyltransferase | Acetyl-CoA + D-Glucosamine1-phosphate => CoA + H+ + N-Acetyl-D-glucosamine1-phosphate | cytosol_0 | 2.3.1.157 | (kb|g.2127.peg.179) and (kb|g.2127.peg.179) | -
rxn00293_c0: UTP:N-acetyl-alpha-D-glucosamine-1-phosphate uridylyltransferase | UTP + N-Acetyl-D-glucosamine1-phosphate <=> PPi + UDP-N-acetylglucosamine | cytosol_0 | 2.7.7.23 | ((kb|g.2127.peg.179) and (kb|g.2127.peg.179)) or ((kb|g.2127.peg.3404)) | -
rxn00292_c0: UDP-N-acetyl-D-glucosamine 2-epimerase | H2O + UDP-N-acetylglucosamine => UDP + N-Acetyl-D-mannosamine | cytosol_0 | 3.2.1.183, 5.1.3.14 | kb|g.2127.peg.1930 or kb|g.2127.peg.2153 | -
rxn01316_c0: phosphoenolpyruvate N acetyl D mannosamine C 1 carboxyvinyltransferase phosphate hydrolysing 2 carboxy 2 oxoethyl forming | H2O + Phosphoenolpyruvate + N-Acetyl-D-mannosamine => Phosphate + Neu5Ac | cytosol_0 | 2.5.1.56, 4.1.3.19 | kb|g.2127.peg.2111 or kb|g.2127.peg.1800 | -
rxn00827_c0: CTP N acetylneuraminate cytidylyltransferase | CTP + Neu5Ac => PPi + H+ + CMP-N-acetylneuraminate | cytosol_0 | 2.7.7.43 | kb|g.2127.peg.2037 | -
rxn00295_c0: UDP-N-acetyl-D-glucosamine 4-epimerase | UDP-N-acetylglucosamine <=> UDP-N-acetyl-D-galactosamine | cytosol_0 | 5.1.3.2, 5.1.3.7 | kb|g.2127.peg.1923 or kb|g.2127.peg.625 or kb|g.2127.peg.364 or kb|g.2127.peg.2455 or kb|g.2127.peg.2168 | -
rxn00297_c0: UDP-N-acetyl-D-glucosamine 2-epimerase | UDP-N-acetylglucosamine <=> UDP-N-acetyl-D-mannosamine | cytosol_0 | 5.1.3.14 | kb|g.2127.peg.1930 or kb|g.2127.peg.2153 | -
rxn01455_c0: ATP:D-galacturonate 1-phosphotransferase | ATP + D-Galacturonate <=> ADP + H+ + D-Galacturonate 1-phosphate | cytosol_0 | 2.7.1.44 | kb|g.2127.peg.654 | -
rxn14342_c0: UDP-N-acetyl-D-glucosaminuronate 4-epimerase | UDP-N-acetyl-D-glucosaminouronate <=> UDP-N-acetyl-D-galactosaminuronic acid | cytosol_0 | 5.1.3.- | kb|g.2127.peg.249 | -